Cardiolipin Biosynthesis CL(i-14:0/i-16:0/i-15:0/i-14:0) (SMP0063125, PW064084)

Organism: Homo sapiens
Category: Disease

Description:
Cardiolipin (CL) is an important component of the inner mitochondrial membrane where it constitutes about 20% of the total lipid composition. It is essential for the optimal function of numerous enzymes that are involved in mitochondrial energy metabolism. (Wikipedia) Cardiolipin biosynthesis occurs mainly in the mitochondria, but there also exists an alternative synthesis route for CDP-diacylglycerol that takes place in the endoplasmic reticulum. This second route may supplement this pathway. All membrane-localized enzymes are coloured dark green in the image. First, dihydroxyacetone phosphate (or glycerone phosphate) from glycolysis is used by the cytosolic enzyme glycerol-3-phosphate dehydrogenase [NAD(+)] to synthesize sn-glycerol 3-phosphate. Second, the mitochondrial outer membrane enzyme glycerol-3-phosphate acyltransferase esterifies an acyl-group to the sn-1 position of sn-glycerol 3-phosphate to form 1-acyl-sn-glycerol 3-phosphate (lysophosphatidic acid or LPA). Third, the enzyme 1-acyl-sn-glycerol-3-phosphate acyltransferase converts LPA into phosphatidic acid (PA or 1,2-diacyl-sn-glycerol 3-phosphate) by esterifying an acyl-group to the sn-2 position of the glycerol backbone. PA is then transferred to the inner mitochondrial membrane to continue cardiolipin synthesis. Fourth, magnesium-dependent phosphatidate cytidylyltransferase catalyzes the conversion of PA into CDP-diacylglycerol. Fifth, CDP-diacylglycerol--glycerol-3-phosphate 3-phosphatidyltransferase synthesizes phosphatidylglycerophosphate (PGP). Sixth, phosphatidylglycerophosphatase and protein-tyrosine phosphatase dephosphorylates PGP to form phosphatidylglycerol (PG). Last, cardiolipin synthase catalyzes the synthesis of cardiolipin by transferring a phosphatidyl group from a second CDP-diacylglycerol to PG. It requires a divalent metal cation cofactor. Newly synthesized cardiolipins undergo remodeling, a process carried out by the enzyme tafazzin. A mutated tafazzin gene disrupts this post-synthetic remodeling and causes Barth syndrome (BTHS), an X-linked human disease (PMID: 16973164). BTHS patients seem to lack acyl specificity and consequently, many potential cardiolipin species can exist (PMID: 16226238).

Reactions and transport:
1. NADH + Dihydroxyacetone phosphate + Hydrogen Ion => NAD + Glycerol 3-phosphate; catalyst: Glycerol-3-phosphate dehydrogenase [NAD(+)], cytoplasmic (GPD1)
2. Isotetradecanoyl-CoA + Glycerol 3-phosphate => Coenzyme A + LPA(i-14:0/0:0); catalyst: Glycerol-3-phosphate acyltransferase 1, mitochondrial (GPAM)
3. LPA(i-14:0/0:0) + Isohexadecanoyl-CoA => Coenzyme A + PA(i-14:0/i-16:0); catalyst: 1-acyl-sn-glycerol-3-phosphate acyltransferase epsilon (AGPAT5)
4. Cytidine triphosphate + PA(i-14:0/i-16:0) => CDP-DG(i-14:0/i-16:0) + Pyrophosphate; catalyst: Phosphatidate cytidylyltransferase 2 (CDS2); EC 2.7.7.41
5. CDP-DG(i-14:0/i-16:0) + Glycerol 3-phosphate => Cytidine monophosphate + PGP(i-14:0/i-16:0); catalyst: CDP-diacylglycerol--glycerol-3-phosphate 3-phosphatidyltransferase, mitochondrial (PGS1); EC 2.7.8.5
6. Water + PGP(i-14:0/i-16:0) => PG(i-14:0/i-16:0) + Phosphate; catalyst: Phosphatidylglycerophosphatase and protein-tyrosine phosphatase 1 (PTPMT1)
7. PG(i-14:0/i-16:0) + CDP-DG(i-15:0/i-14:0) => Cytidine monophosphate + CL(i-14:0/i-16:0/i-15:0/i-14:0); catalyst: Cardiolipin synthase (CRLS1)

Linked pathways:
Glycolysis via Dihydroxyacetone phosphate

Proteins:
Phosphatidate cytidylyltransferase 2 (CDS2, O95674); Cardiolipin synthase (CRLS1, Q9UJA2); CDP-diacylglycerol--glycerol-3-phosphate 3-phosphatidyltransferase, mitochondrial (PGS1, Q32NB8); Glycerol-3-phosphate acyltransferase 1, mitochondrial (GPAM, Q9HCL2); Glycerol-3-phosphate dehydrogenase [NAD(+)], cytoplasmic (GPD1, P21695); Phosphatidylglycerophosphatase and protein-tyrosine phosphatase 1 (PTPMT1, Q8WUK0); 1-acyl-sn-glycerol-3-phosphate acyltransferase epsilon (AGPAT5, Q9NUQ2)

Metabolites:
CDP-DG(i-14:0/i-16:0); CDP-DG(i-15:0/i-14:0); CL(i-14:0/i-16:0/i-15:0/i-14:0); Coenzyme A; Cytidine monophosphate; Cytidine triphosphate; Dihydroxyacetone phosphate; Glycerol 3-phosphate; Hydrogen Ion; Isohexadecanoyl-CoA; Isotetradecanoyl-CoA; LPA(i-14:0/0:0); NAD; NADH; PA(i-14:0/i-16:0); PG(i-14:0/i-16:0); PGP(i-14:0/i-16:0); Phosphate; Pyrophosphate; Water

References:
PMID 16678169, PMID 21173190, PMID 22409430, PMID 18238778, PMID 16460752, PMID 24549054, PMID 7772607, PMID 14702039, PMID 17974005